# Cardiolipin Biosynthesis CL(18:2(9Z,12Z)/18:2(9Z,12Z)/18:0/22:5(4Z,7Z,10Z,13Z,16Z)) (SMP0657559)

Organism: Rattus norvegicus
Category: Metabolite Pathway / Metabolic
Propagated by homology from SMP0217

## Summary
Cardiolipin (CL) is an important component of the inner mitochondrial membrane where it constitutes about 20% of the total lipid composition. It is essential for the optimal function of numerous enzymes that are involved in mitochondrial energy metabolism (Wikipedia). Cardiolipin biosynthesis occurs mainly in the mitochondria, but there also exists an alternative synthesis route for CDP-diacylglycerol that takes place in the endoplasmic reticulum. This second route may supplement this pathway. All membrane-localized enzymes are coloured dark green in the image. First, dihydroxyacetone phosphate (or glycerone phosphate) from glycolysis is used by the cytosolic enzyme glycerol-3-phosphate dehydrogenase [NAD(+)] to synthesize sn-glycerol 3-phosphate. Second, the mitochondrial outer membrane enzyme glycerol-3-phosphate acyltransferase esterifies an acyl-group to the sn-1 position of sn-glycerol 3-phosphate to form 1-acyl-sn-glycerol 3-phosphate (lysophosphatidic acid or LPA). Third, the enzyme 1-acyl-sn-glycerol-3-phosphate acyltransferase converts LPA into phosphatidic acid (PA or 1,2-diacyl-sn-glycerol 3-phosphate) by esterifying an acyl-group to the sn-2 position of the glycerol backbone. PA is then transferred to the inner mitochondrial membrane to continue cardiolipin synthesis. Fourth, magnesium-dependent phosphatidate cytidylyltransferase catalyzes the conversion of PA into CDP-diacylglycerol. Fifth, CDP-diacylglycerol--glycerol-3-phosphate 3-phosphatidyltransferase synthesizes phosphatidylglycerophosphate (PGP). Sixth, phosphatidylglycerophosphatase and protein-tyrosine phosphatase dephosphorylates PGP to form phosphatidylglycerol (PG). Last, cardiolipin synthase catalyzes the synthesis of cardiolipin by transferring a phosphatidyl group from a second CDP-diacylglycerol to PG. It requires a divalent metal cation cofactor.

## References
PMID 15057822, PMID 22673903, PMID 15489334, PMID 15632090